Sulfur metabolism in Streptococcus agalactiae FSL S3 603
Subsystem of AGORA2 Streptococcus agalactiae FSL S3 603, a genome-scale metabolic model of Streptococcus agalactiae FSL S3 603, version 2.01. It holds 5 reactions and 10 genes.

1. S-Alkyl-L-cysteine S-oxide alkyl-sulfenate-lyase
   S-Alkyl-L-cysteine S-oxide ⇌ 2-aminoacrylic acid + Alkyl sulfenate  (cytosol)
   Genes: SAG0030_RS114920 or WP_000568321.1

2. thiol-containing-reductant:hydroperoxide oxidoreductase
   2 Aryl thiol + Hydroperoxide ⇌ H2O + alcohol + Oxidized thiol-containing reductant (R-S-S-R)  (cytosol)
   Genes: ahpC [WP_000060538.1]

3. 2-mercaptoethanesulfonate,acetoacetate:NADP+ oxidoreductase
   Acetoacetate + Coenzyme M + NADP+ ⇌ CO2 + NADPH + 2-(2-Oxopropylthio)ethanesulfonate  (cytosol)
   Genes: WP_000272352.1

4. Thioredoxin reductase (EC 1.8.1.9)
   H+ + NADPH + Oxidized thioredoxin ⇌ NADP+ + Reduced thioredoxin  (cytosol)
   Genes: SAG0030_RS115185 or SAG0030_RS118280
   MetaNetX MNXR84310

5. Thiosulfate thiol sulfurtransferase
   2 Reduced glutathione + thiosulfate(2-) ⇌ Oxidized glutathione + Hydrogen sulfide + Sulfite  (cytosol)
   Genes: SAG0030_RS121650 or WP_000639602.1 or WP_000173345.1 or WP_000863499.1
   MetaNetX MNXR84885